Path2Models BMID000000142699: Alanine, aspartate and glutamate metabolism
Organism: Helicobacter pylori Shi112
22 reactions and 13 genes.
The model assigns no subsystems; reactions are grouped by the KEGG pathway of their KEGG reaction, so a group may be only a fragment of its pathway. Arrows are two-way because the pipeline did not curate directions.

1. N6-(1,2-dicarboxyethyl)AMP AMP-lyase (fumarate-forming) (MNXR514_i), EC 4.3.2.2
   AMP + fumarate(2-) <-> N(6)-(1,2-dicarboxylatoethyl)-AMP(4-)  (intracellular)
   Genes: HPSH112_05505

2. IMP:L-aspartate ligase (GDP-forming) (MNXR54990_i), EC 6.3.4.4
   H(+) + IMP(2-) + L-aspartate(1-) + GTP <-> 2 H(+) + GDP(2-) + N(6)-(1,2-dicarboxylatoethyl)-AMP(4-) + phosphate  (intracellular)
   Genes: HPSH112_01575

3. hydrogen-carbonate:L-glutamine amido-ligase (ADP-forming, carbamate-phosphorylating) (MNXR33037_i), EC 6.3.5.5
   H2O + 2 ATP + L-glutamine zwitterion + bicarbonate <-> 2 H(+) + carbamoyl phosphate(2-) + 2 ADP + L-glutamate + phosphate  (intracellular)
   Genes: HPSH112_04775 or HPSH112_06165

4. carbamoyl-phosphate:L-aspartate carbamoyltransferase (MNXR856_i), EC 2.1.3.2
   H(+) + N-carbamoyl-L-aspartate(2-) + phosphate <-> carbamoyl phosphate(2-) + L-aspartate(1-)  (intracellular)
   Genes: HPSH112_02090

5. L-Asparagine amidohydrolase (MNXR842_i), EC 3.5.1.1, 3.5.1.38, 3.5.5.4
   NH4(+) + L-aspartate(1-) <-> L-asparagine zwitterion + H2O  (intracellular)
   Genes: HPSH112_03410

6. L-aspartate:ammonia ligase (AMP-forming) (MNXR844_i), EC 6.3.1.1, 6.3.5.4
   H(+) + diphosphate(3-) + AMP + L-asparagine zwitterion <-> NH4(+) + ATP + L-aspartate(1-)  (intracellular)
   Genes: HPSH112_03410

7. L-Aspartate:2-oxoglutarate aminotransferase (MNXR32641_i), EC 2.6.1.1
   oxaloacetate + L-glutamate <-> 2-oxoglutarate + L-aspartate(1-)  (intracellular)
   Genes: HPSH112_03655

8. L-glutamate:NAD+ oxidoreductase (transaminating) (MNXR31608_i), EC 1.4.1.14
   H(+) + NADH(2-) + 2-oxoglutarate + L-glutamine zwitterion <-> NAD(+) + 2 L-glutamate  (intracellular)
   Genes: HPSH112_03655

9. L-Glutamate:ammonia ligase (ADP-forming) (MNXR32767_i), EC 6.3.1.2
   H(+) + L-glutamine zwitterion + ADP + phosphate <-> NH4(+) + ATP + L-glutamate  (intracellular)
   Genes: HPSH112_04490

10. (S)-1-pyrroline-5-carboxylate:NAD+ oxidoreductase (MNXR32068_i), EC 1.5.1.-, 1.5.1.12
   2 H2O + (S)-1-pyrroline-5-carboxylate + NAD(+) <-> H(+) + NADH(2-) + L-glutamate  (intracellular)
   Genes: HPSH112_00250

11. (S)-1-pyrroline-5-carboxylate:NADP+ oxidoreductase (MNXR32829_i), EC 1.5.1.12
   2 H2O + (S)-1-pyrroline-5-carboxylate + NADP(+) <-> H(+) + NADPH + L-glutamate  (intracellular)
   Genes: HPSH112_00250

12. L-glutamine:D-fructose-6-phosphate isomerase (deaminating) (MNXR37162_i), EC 2.6.1.16
   L-glutamine zwitterion + beta-D-fructofuranose 6-phosphate(2-) <-> 2-ammonio-2-deoxy-D-glucopyranose 6-phosphate(1-) + L-glutamate  (intracellular)
   Genes: HPSH112_07730 or HPSH112_06300

13. L-Glutamine amidohydrolase (MNXR32746_i), EC 1.4.1.13, 1.4.7.1, 3.5.1.2, 3.5.1.38, 4.3.3.6, 6.3.5.4, 6.3.5.5
   H2O + L-glutamine zwitterion <-> NH4(+) + L-glutamate  (intracellular)
   Genes: HPSH112_04490

14. L-aspartate:L-glutamine amido-ligase (AMP-forming) (MNXR33036_i), EC 6.3.5.4
   H2O + ATP + L-glutamine zwitterion + L-aspartate(1-) <-> H(+) + diphosphate(3-) + AMP + L-asparagine zwitterion + L-glutamate  (intracellular)
   Genes: HPSH112_03410

15. L-Glutamate:NADP+ oxidoreductase (transaminating) (MNXR31609_i), EC 1.4.1.13
   H(+) + 2-oxoglutarate + L-glutamine zwitterion + NADPH <-> NADP(+) + 2 L-glutamate  (intracellular)
   Genes: HPSH112_03655

16. L-glutamate:NAD+ oxidoreductase (deaminating) (MNXR32818_i), EC 1.4.1.2, 1.4.1.3, 1.4.1.4
   H2O + NAD(+) + L-glutamate <-> H(+) + NADH(2-) + NH4(+) + 2-oxoglutarate  (intracellular)
   Genes: HPSH112_03655

17. L-Glutamate:NADP+ oxidoreductase (deaminating) (MNXR33333_i), EC 1.4.1.13, 1.4.1.2, 1.4.1.3, 1.4.1.4
   H2O + NADP(+) + L-glutamate <-> H(+) + NH4(+) + 2-oxoglutarate + NADPH  (intracellular)
   Genes: HPSH112_03655

18. L-Alanine:2-oxoglutarate aminotransferase (MNXR32635_i), EC 2.6.1.2
   pyruvate + L-glutamate <-> 2-oxoglutarate + L-alanine zwitterion  (intracellular)
   Genes: HPSH112_07785 or HPSH112_03655

19. L-Alanine:NAD+ oxidoreductase (deaminating) (MNXR621_i), EC 1.4.1.1
   H2O + L-alanine zwitterion + NAD(+) <-> H(+) + NADH(2-) + NH4(+) + pyruvate  (intracellular)
   Genes: HPSH112_07785

20. L-Aspartate ammonia-lyase (MNXR869_i), EC 3.5.1.38, 4.3.1.1
   NH4(+) + fumarate(2-) <-> L-aspartate(1-)  (intracellular)
   Genes: HPSH112_03770

21. L-alanine:oxaloacetate aminotransferase (MNXR14595_i), EC 2.6.1.12
   pyruvate + L-aspartate(1-) <-> L-alanine zwitterion + oxaloacetate  (intracellular)
   Genes: HPSH112_07785

22. L-Alanine:glyoxylate aminotransferase (MNXR574_i), EC 2.6.1.44
   pyruvate + glycine <-> L-alanine zwitterion + glyoxylate  (intracellular)
   Genes: HPSH112_07785